Valine, leucine and isoleucine biosynthesis in Lactococcus lactis subsp. cremoris (strain SK11)
Subsystem of Path2Models BMID000000141638, a genome-scale metabolic model of Lactococcus lactis subsp. cremoris (strain SK11). It holds 23 reactions and 10 genes.
The model assigns no subsystems; reactions are grouped by the KEGG pathway of their KEGG reaction, so a group may be only a fragment of its pathway. Arrows are two-way because the pipeline did not curate directions.

1. R03898, EC 4.2.1.35
   H2O + citraconate(2-) ⇌ D-erythro-3-methylmalate(2-)  (intracellular)
   Genes: LACR_1317
   KEGG R03898

2. (2R,3S)-3-methylmalate:NAD+ oxidoreductase, EC 1.1.1.85, 1.1.1.n5
   NADH(2-) + CO(2) + 2-oxobutanoate ⇌ D-erythro-3-methylmalate(2-) + NAD(+)  (intracellular)
   Genes: LACR_1320
   KEGG R00994

3. 3-Isopropylmalate:NAD+ oxidoreductase, EC 1.1.1.85
   H(+) + NADH(2-) + (2S)-2-isopropyl-3-oxosuccinate(2-) ⇌ NAD(+) + (2R,3S)-3-isopropylmalate(2-)  (intracellular)
   Genes: LACR_1320
   KEGG R04426

4. 3-Isopropylmalate hydro-lyase, EC 4.2.1.33
   (2R,3S)-3-isopropylmalate(2-) ⇌ 2-isopropylmaleate(2-) + H2O  (intracellular)
   Genes: LACR_1317
   KEGG R04001

5. 2-Isopropylmalate hydro-lyase, EC 4.2.1.33
   (2S)-2-isopropylmalate(2-) ⇌ 2-isopropylmaleate(2-) + H2O  (intracellular)
   Genes: LACR_1317
   KEGG R03968

6. L-leucine:NAD+ oxidoreductase (deaminating), EC 1.4.1.9
   H(+) + NADH(2-) + NH4(+) + 4-methyl-2-oxopentanoate ⇌ L-leucine zwitterion + H2O + NAD(+)  (intracellular)
   Genes: LACR_1409
   KEGG R01088

7. L-Leucine:2-oxoglutarate aminotransferase, EC 2.6.1.42, 2.6.1.6, 2.6.1.67
   4-methyl-2-oxopentanoate + L-glutamate ⇌ L-leucine zwitterion + 2-oxoglutarate  (intracellular)
   Genes: LACR_1409
   KEGG R01090

8. L-Valine:2-oxoglutarate aminotransferase, EC 2.6.1.42, 2.6.1.6
   3-methyl-2-oxobutanoate + L-glutamate ⇌ L-valine zwitterion + 2-oxoglutarate  (intracellular)
   Genes: LACR_1409 or LACR_0167
   KEGG R01214

9. L-Isoleucine:2-oxoglutarate aminotransferase, EC 2.6.1.42, 2.6.1.67
   2-oxoglutarate + L-isoleucine zwitterion ⇌ (S)-3-methyl-2-oxovalerate + L-glutamate  (intracellular)
   Genes: LACR_1409
   KEGG R02199

10. (R)-2,3-Dihydroxy-3-methylpentanoate hydro-lyase, EC 4.2.1.9
   H2O + (S)-3-methyl-2-oxovalerate ⇌ (2R,3R)-2,3-dihydroxy-3-methylpentanoate  (intracellular)
   Genes: LACR_1312
   KEGG R05070

11. (R)-2,3-Dihydroxy-3-methylpentanoate:NADP+ oxidoreductase (isomerizing), EC 1.1.1.86
   H(+) + (R)-3-hydroxy-3-methyl-2-oxopentanoate + NADPH ⇌ (2R,3R)-2,3-dihydroxy-3-methylpentanoate + NADP(+)  (intracellular)
   Genes: LACR_1309
   KEGG R05068

12. (R)-2,3-Dihydroxy-3-methylbutanoate:NADP+ oxidoreductase (isomerizing), EC 1.1.1.86
   H(+) + 3-hydroxy-3-methyl-2-oxobutanoate + NADPH ⇌ NADP(+) + 2,3-dihydroxy-3-methylbutanoate  (intracellular)
   Genes: LACR_1309
   KEGG R04440

13. 2,3-Dihydroxy-3-methylbutanoate hydro-lyase, EC 4.2.1.9
   2,3-dihydroxy-3-methylbutanoate ⇌ H2O + 3-methyl-2-oxobutanoate  (intracellular)
   Genes: LACR_1312
   KEGG R01209, R04441

14. acetyl-CoA:3-methyl-2-oxobutanoate C-acetyltransferase (thioester-hydrolysing, carboxymethyl-forming), EC 2.3.3.13, 4.1.3.12
   H2O + acetyl-CoA(4-) + 3-methyl-2-oxobutanoate ⇌ H(+) + CoA + (2S)-2-isopropylmalate(2-)  (intracellular)
   Genes: LACR_1323
   KEGG R01213

15. L-Valine:pyruvate aminotransferase, EC 2.6.1.66
   3-methyl-2-oxobutanoate + L-alanine zwitterion ⇌ L-valine zwitterion + pyruvate  (intracellular)
   Genes: LACR_0167 or LACR_1409
   KEGG R01215

16. pyruvate:2-oxobutanoate acetaldehydetransferase (decarboxylating), EC 2.2.1.6, 4.1.3.18
   H(+) + 2-oxobutanoate + pyruvate ⇌ (S)-2-hydroxy-2-ethyl-3-oxobutanoate + CO(2)  (intracellular)
   Genes: LACR_1310 or LACR_1311 or LACR_1349
   KEGG R08648

17. (S)-2-Aceto-2-hydroxybutanoate:NADP+ oxidoreductase (isomerizing), EC 1.1.1.86, 5.4.99.3
   (S)-2-hydroxy-2-ethyl-3-oxobutanoate ⇌ (R)-3-hydroxy-3-methyl-2-oxopentanoate  (intracellular)
   Genes: LACR_1309
   KEGG R05069

18. pyruvate:pyruvate acetaldehydetransferase (decarboxylating), EC 2.2.1.6, 4.1.3.18
   H(+) + 2 pyruvate ⇌ CO(2) + 2-acetyllactate  (intracellular)
   Genes: LACR_1310 or LACR_1311 or LACR_1349
   KEGG R00006, R00226

19. 2-Acetolactate methylmutase, EC 1.1.1.86, 5.4.99.3
   3-hydroxy-3-methyl-2-oxobutanoate ⇌ 2-acetyllactate  (intracellular)
   Genes: LACR_1309
   KEGG R03052, R05071

20. R01652, EC 1.1.1.85
   H(+) + (2S)-2-isopropyl-3-oxosuccinate(2-) ⇌ CO(2) + 4-methyl-2-oxopentanoate  (intracellular)
   Genes: LACR_1320
   KEGG R01652

21. L-Valine:NAD+ oxidoreductase(deaminating), EC 1.4.1.23, 1.4.1.9
   H(+) + NADH(2-) + NH4(+) + 3-methyl-2-oxobutanoate ⇌ L-valine zwitterion + H2O + NAD(+)  (intracellular)
   Genes: LACR_0167 or LACR_1409
   KEGG R01434

22. L-Isoleucine:NAD+ oxidoreductase(deaminating), EC 1.4.1.9
   H2O + L-isoleucine zwitterion + NAD(+) ⇌ H(+) + NADH(2-) + NH4(+) + (S)-3-methyl-2-oxovalerate  (intracellular)
   Genes: LACR_1409
   KEGG R02196

23. (R)-2-Methylmalate hydro-lyase, EC 4.2.1.35
   H2O + citraconate(2-) ⇌ D-citramalate(2-)  (intracellular)
   Genes: LACR_1317
   KEGG R03896